EMBL GEMs Porphyromonas gingivalis ATCC 33277: Alternate Carbon Metabolism
Organism: Porphyromonas gingivalis ATCC 33277
55 reactions and 44 genes.
The model file names no subsystems; reactions are grouped by the subsystem or pathway that their identifiers have in BiGG, VMH, KEGG or MetaCyc, so a group may be only a fragment of its pathway.

1. Arabinose-5-phosphate isomerase (A5PISO), EC 5.3.1.13
   D-Ribulose 5-phosphate <=> D-Arabinose 5-phosphate  (cytosol)
   Genes: PGN_RS09630 [WP_080504434_1]

2. Acetyl-CoA:acetoacetyl-CoA transferase (ACACCT), EC 2.8.3.8
   Acetoacetate + Acetyl-CoA => Acetoacetyl-CoA + Acetate  (cytosol)
   Genes: PGN_RS05575 [WP_004584460_1] and PGN_RS05620 [WP_012458079_1]

3. N-acetylmuramate 6-phosphate hydrolase (ACM6PH), EC 4.2.1.126
   N-acetylmuramate 6-phosphate + H2O => N-Acetyl-D-glucosamine 6-phosphate + D-Lactate  (cytosol)
   Genes: murQ [WP_012458095_1]

4. Alcohol dehydrogenase (methanol) (ALCD1), EC 1.1.1.244
   Methanol + NAD+ <=> Formaldehyde + H+ + NADH  (cytosol)
   Genes: PGN_RS03455 [WP_004585235_1]

5. Alcohol dehydrogenase (butanol) (ALCD4), EC 1.1.1, 1.1.1.-
   NAD+ + Butanol <=> Butanal + H+ + NADH  (cytosol)
   Genes: PGN_RS03455 [WP_004585235_1] or PGN_RS03450 [WP_012457729_1]

6. L-fucose isomerase (ARABDI), EC 5.3.1.3
   D Arabinose <=> D-Ribulose  (cytosol)
   Genes: mutS [WP_043876342_1]

7. Acetyl-CoA:butyrate-CoA transferase (BUTCT), EC 2.8.3.8
   Acetyl-CoA + Butyrate (n-C4:0) => Acetate + Butanoyl-CoA  (cytosol)
   Genes: PGN_RS05575 [WP_004584460_1] and PGN_RS05620 [WP_012458079_1]

8. 3,5-cyclic-nucleotide phosphodiesterase (CDGUNPD)
   H2O + Cyclic diguanosine monophosphate => H+ + 5-Phosphoguanylyl(3->5)guanosine  (cytosol)
   Genes: rny [WP_004584929_1] or PGN_RS00065 [WP_012457169_1] or porX [WP_012457962_1]

9. D(-)-tartrate dehydratase (DTARTD), EC 4.2.1.81
   D-tartrate => H2O + Oxaloacetate  (cytosol)
   Genes: PGN_RS04265 [WP_012457858_1]

10. Beta-fructofuranosidase (FFSD), EC 3.2.1.26
   H2O + Sucrose 6-phosphate => D-Fructose + D-Glucose 6-phosphate  (cytosol)
   Genes: cobU [WP_012457739_1]

11. Hexokinase (D-fructose:ATP) (HEX7), EC 2.7.1.4
   ATP + D-Fructose => ADP + D-Fructose 6-phosphate + H+  (cytosol)

12. D-fructose 6-phosphate phosphatase (F6PP)
   D-Fructose 6-phosphate + H2O => D-Fructose + Phosphate  (cytosol)
   Genes: PGN_RS02220 [WP_012457524_1]

13. Xylose isomerase (XYLI2), EC 5.3.1.5
   D-Glucose <=> D-Fructose  (cytosol)

14. Mannose-6-phosphate isomerase (MAN6PI), EC 5.3.1.8
   D-Mannose 6-phosphate <=> D-Fructose 6-phosphate  (cytosol)
   Genes: WP_012457346.1 or PGN_RS07155 [WP_012458323_1]

15. Phosphoglucomutase (PGMT), EC 5.4.2.5
   D-Glucose 1-phosphate <=> D-Glucose 6-phosphate  (cytosol)
   Genes: PGN_RS07675 [WP_039417386_1]

16. Glycerol-3-phosphate dehydrogenase (NADP) (G3PD2), EC 1.1.1.94
   Glycerol 3-phosphate + NADP+ <=> Dihydroxyacetone phosphate + H+ + NADPH  (cytosol)
   Genes: PGN_RS05545 [WP_012458068_1]

17. Alkaline phosphatase (ALKP), EC 3.1.3.2
   Dihydroxyacetone phosphate + H2O => Dihydroxyacetone + Phosphate  (cytosol)
   Genes: PGN_RS05030 [WP_012457985_1]

18. Dihydroxyacetone phosphotransferase (DHAPT), EC 2.7.1.121
   Dihydroxyacetone + Phosphoenolpyruvate => Dihydroxyacetone phosphate + Pyruvate  (cytosol)

19. Glycerol-3-phosphatase (G3PT), EC 3.1.3.21
   Glycerol 3-phosphate + H2O => Glycerol + Phosphate  (cytosol)
   Genes: PGN_RS02220 [WP_012457524_1]

20. Glucosamine-6-phosphate deaminase (G6PDA), EC 3.5.99.6
   D-Glucosamine 6-phosphate + H2O => D-Fructose 6-phosphate + Ammonium  (cytosol)
   Genes: PGN_RS02890 [WP_012457640_1] or nagB [WP_012457807_1]

21. 3-hydroxyadipyl-CoA dehydrogenase (NAD+) (HADPCOADH3), EC 1.1.1.35
   (3S)-3-Hydroxyadipyl-CoA + NAD+ <=> H+ + NADH + 3-Oxoadipyl-CoA  (cytosol)

22. Hydroxypyruvate reductase (NADH) (HPYRRx), EC 1.1.1.81
   H+ + Hydroxypyruvate + NADH => (R)-Glycerate + NAD+  (cytosol)
   Genes: PGN_RS00590 [WP_012457265_1] or PGN_RS02915 [WP_012457645_1] or PGN_RS04475 [WP_012457895_1]

23. Acetyl-CoA:hexanoate-CoA transferase (HXCT), EC 2.8.3.8
   Acetyl-CoA + Hexanoate (n-C6:0) => Acetate + Hexanoyl-CoA (n-C6:0CoA)  (cytosol)
   Genes: PGN_RS05575 [WP_004584460_1] and PGN_RS05620 [WP_012458079_1]

24. Ketoinositol reductase (INOSR)
   Myo-Inositol + NADP+ <=> H+ + NADPH + 2-Inosose  (cytosol)
   Genes: PGN_RS03340 [WP_039417297_1]

25. B-galactosidase (LACZ), EC 3.2.1.23
   H2O + Lactose => D-Galactose + D-Glucose  (cytosol)
   Genes: PGN_RS03345 [WP_012457710_1]

26. Galactokinase (GALKr), EC 2.7.1.6
   ATP + D-Galactose <=> ADP + Alpha-D-Galactose 1-phosphate + H+  (cytosol)
   Genes: galK [WP_012457546_1]

27. Lactaldehyde dehydrogenase (LCADi), EC 1.2.1.22
   H2O + L-Lactaldehyde + NAD+ => 2 H+ + L-Lactate + NADH  (cytosol)
   Genes: PGN_RS03450 [WP_012457729_1]

28. Lacaldehyde reductase (S-propane-1,2-diol forming) (LCARS), EC 1.1.1.77
   H+ + L-Lactaldehyde + NADH <=> (S)-Propane-1,2-diol + NAD+  (cytosol)
   Genes: PGN_RS03455 [WP_004585235_1]

29. Maltodextrin glucosidase (maltoheptaose) (MLTG5), EC 3.2.1.20
   H2O + Maltoheptaose => D-Glucose + Maltohexaose  (cytosol)
   Genes: PGN_RS05005 [WP_012457981_1]

30. Maltodextrin glucosidase (maltohexaose) (MLTG4), EC 3.2.1.20
   H2O + Maltohexaose => D-Glucose + Maltopentaose  (cytosol)
   Genes: PGN_RS05005 [WP_012457981_1]

31. Maltodextrin glucosidase (maltopentaose) (MLTG3), EC 3.2.1.74
   H2O + Maltopentaose => D-Glucose + Maltotetraose  (cytosol)
   Genes: PGN_RS05005 [WP_012457981_1]

32. Maltodextrin glucosidase (maltotetraose) (MLTG2)
   H2O + Maltotetraose => D-Glucose + Maltotriose  (cytosol)
   Genes: PGN_RS05005 [WP_012457981_1]

33. Maltodextrin glucosidase (maltotriose) (MLTG1), EC 3.2.1.20
   H2O + Maltotriose => D-Glucose + Maltose  (cytosol)
   Genes: PGN_RS05005 [WP_012457981_1]

34. Maltose trehalose isomerase (MTI), EC 5.4.99.16
   Trehalose <=> Maltose  (cytosol)
   Genes: PGN_RS05005 [WP_012457981_1]

35. Phosphomannomutase (PMANM), EC 5.4.2.8
   D-Mannose 1-phosphate <=> D-Mannose 6-phosphate  (cytosol)
   Genes: glmM [WP_012458089_1] or PGN_RS09255 [WP_012458639_1]

36. Mannose 6-phosphate phosphatase (MN6PP)
   H2O + D-Mannose 6-phosphate => D-Mannose + Phosphate  (cytosol)
   Genes: PGN_RS02220 [WP_012457524_1]

37. Hexokinase (D-mannose:ATP) (HEX4), EC 2.7.1.7
   ATP + D-Mannose => ADP + H+ + D-Mannose 6-phosphate  (cytosol)

38. Pyruvate synthase (POR3b)
   2-Oxobutanoate + CoA + Ferredoxin (oxidized form 4:2) <=> CO2 + H+ + Propanoyl-CoA + Ferredoxin (reduced form 4:2)  (cytosol)
   Genes: PGN_RS08325 [WP_004583469_1] and PGN_RS08330 [WP_005874126_1] and PGN_RS08345 [WP_012458509_1] and PGN_RS08340 [WP_013815155_1]

39. 4-methyl-2-oxopentaoate dehydrogenase (ferredoxin) (VOR1b)
   4-Methyl-2-oxopentanoate + CoA + Ferredoxin (oxidized form 4:2) <=> CO2 + H+ + Isovaleryl-CoA + Ferredoxin (reduced form 4:2)  (cytosol)
   Genes: PGN_RS08325 [WP_004583469_1] and PGN_RS08330 [WP_005874126_1] and PGN_RS08345 [WP_012458509_1] and PGN_RS08340 [WP_013815155_1]

40. 3-methyl-2-oxobutanoate dehydrogenase (ferredoxin) (VOR2b)
   3-Methyl-2-oxobutanoate + CoA + Ferredoxin (oxidized form 4:2) <=> CO2 + H+ + Isobutyryl-CoA + Ferredoxin (reduced form 4:2)  (cytosol)
   Genes: PGN_RS08325 [WP_004583469_1] and PGN_RS08330 [WP_005874126_1] and PGN_RS08345 [WP_012458509_1] and PGN_RS08340 [WP_013815155_1]

41. 3-methyl-2-oxopentanoate dehydrogenase (ferredoxin) (VOR3b)
   (S)-3-Methyl-2-oxopentanoate + CoA + Ferredoxin (oxidized form 4:2) <=> CO2 + H+ + 2-Methylbutanoyl-CoA + Ferredoxin (reduced form 4:2)  (cytosol)
   Genes: PGN_RS08325 [WP_004583469_1] and PGN_RS08330 [WP_005874126_1] and PGN_RS08345 [WP_012458509_1] and PGN_RS08340 [WP_013815155_1]

42. 3-oxoacid CoA-transferase (Succinyl-CoA: 3-methylbutanoate) (OCOAT2r)
   Succinyl-CoA + 3-Methylbutanoic acid <=> Succinate + Isovaleryl-CoA  (cytosol)
   Genes: PGN_RS03460 [WP_012457730_1] or PGN_RS08950 [WP_012458592_1]

43. Propanoyl-CoA: succinate CoA-transferase (PPCSCT), EC 2.8.3.1
   Propanoyl-CoA + Succinate => Propionate (n-C3:0) + Succinyl-CoA  (cytosol)
   Genes: PGN_RS06400 [WP_004584250_1]

44. Acetate-CoA ligase (ADP-forming) (ACCOAL), EC 6.2.1.13
   ATP + CoA + Propionate (n-C3:0) => ADP + Phosphate + Propanoyl-CoA  (cytosol)

45. Phosphate acetyltransferase (PTA2), EC 2.3.1.8
   Phosphate + Propanoyl-CoA => CoA + Propanoyl phosphate  (cytosol)
   Genes: pta [WP_004584444_1]

46. Propionate kinase (PPAKr), EC 2.7.2.15
   ADP + Propanoyl phosphate <=> ATP + Propionate (n-C3:0)  (cytosol)
   Genes: PGN_RS05655 [WP_012458083_1]

47. Methylmalonyl-CoA mutase (MMM)
   Succinyl-CoA => (S)-Methylmalonyl-CoA  (cytosol)
   Genes: scpA [WP_004585637_1]

48. Methylmalonyl-CoA decarboxylase (MMCD), EC 4.1.1.9
   H+ + (S)-Methylmalonyl-CoA => CO2 + Propanoyl-CoA  (cytosol)

49. Methylmalonyl-CoA epimerase (MME), EC 5.1.99.1
   (R)-Methylmalonyl-CoA <=> (S)-Methylmalonyl-CoA  (cytosol)
   Genes: mce [WP_004584034_1]

50. Methylmalonyl-CoA mutase (MMM2), EC 5.4.99.2
   Succinyl-CoA => (R)-Methylmalonyl-CoA  (cytosol)
   Genes: scpA [WP_004585637_1] or (scpA [WP_004585637_1] and mutA [WP_005875479_1])

51. Phosphopentomutase 2 (deoxyribose) (PPM2), EC 5.4.2.7
   2-Deoxy-D-ribose 1-phosphate <=> 2-Deoxy-D-ribose 5-phosphate  (cytosol)

52. Deoxyribose-phosphate aldolase (DRPA), EC 4.1.2.4
   2-Deoxy-D-ribose 5-phosphate => Acetaldehyde + Glyceraldehyde 3-phosphate  (cytosol)
   Genes: deoC [WP_039416603_1]

53. Ribose 5-phosphate phosphatase (R5PP)
   H2O + Alpha-D-Ribose 5-phosphate => Phosphate + D-Ribose  (cytosol)
   Genes: PGN_RS02220 [WP_012457524_1]

54. Sucrose hydrolyzing enzyme (SUCR), EC 3.2.1.48
   H2O + Sucrose => D-Fructose + D-Glucose  (cytosol)
   Genes: cobU [WP_012457739_1] or PGN_RS05005 [WP_012457981_1]

55. UDPglucose 4-epimerase (UDPG4E), EC 5.1.3.2
   UDPglucose <=> UDPgalactose  (cytosol)
   Genes: galE [WP_012458408_1] or PGN_RS08945 [WP_012458590_1]